Model Exported from COBRA Toolbox (BioSystemsUM/merlinv4_paper): Mannose type O-glycan biosynthesis
Organism: Toxoplasma gondii ME49
4 reactions and 12 genes.

- CTP + D-Ribitol 5-phosphate <-> Diphosphate + CDP-ribitol in the unknownCompartment1. CTP:D-ribitol-5-phosphate cytidylyltransferase, encoded by TGME49_216260 or TGME49_306260. Included by getKEGGModelForOrganism (using HMMs)
- [Protein]-L-serine + Dolichyl phosphate D-mannose (G10617) <-> Dolichyl phosphate (G10622) + (Man)1(Ser/Thr)1 in the unknownCompartment1. R07620, encoded by MIC10 or TGME49_228630 or TGME49_202610 or TGME49_239790. Included by getKEGGModelForOrganism (using HMMs)
- UDP-N-acetyl-D-glucosamine + (Man)1(Ser/Thr)1 <-> UDP (G10619) + (GlcNAc)1(Man)1(Ser/Thr)1 in the unknownCompartment1. R07619, encoded by TGME49_266310. Included by getKEGGModelForOrganism (using HMMs)
- ATP + O-mannose core M3 <-> ADP (G11113) + Phospho-core M3 in the unknownCompartment1. R12293, encoded by TGME49_237210 or TGME49_272475 or TGME49_209050 or TGME49_225770 or TGME49_281450. Included by getKEGGModelForOrganism (using HMMs)